SRR9205618.asm1 (Gibbons-Lab/2021_microbiome_course_data): Transport, solvent extrusion
Organism: an organism or community that the file does not name
16 reactions and 7 genes.
The model file names no subsystems; reactions are grouped by the subsystem or pathway that their identifiers have in BiGG, VMH, KEGG or MetaCyc, so a group may be only a fragment of its pathway.

- Ampicillin [cytosol] + H+ [periplasm] => Ampicillin [extracellular space] + H+ [cytosol]. Ampicilin  transport out via proton antiport TtgABC system  cytoplasmexternal, encoded by k141_40_493 or (k141_33_45 and k141_40_71 and k141_64_119).
- Ampicillin [periplasm] + H+ [periplasm] => Ampicillin [extracellular space] + H+ [cytosol]. Ampicilin  transport out via proton antiport TtgABC system  periplasmexternal, encoded by k141_40_493 or (k141_33_45 and k141_40_71 and k141_64_119).
- Chloramphenicol [cytosol] + H+ [periplasm] => Chloramphenicol [extracellular space] + H+ [cytosol]. Chloramphenicol extrusion, encoded by k141_40_493 or (k141_33_45 and k141_40_71 and k141_64_119).
- ATP [cytosol] + Chloramphenicol [cytosol] + H2O [cytosol] => ADP [cytosol] + Chloramphenicol [extracellular space] + H+ [cytosol] + Phosphate [cytosol]. Chloramphenicol extrusion via ABC system, encoded by k141_31_62.
- Formaldehyde [cytosol] + H+ [periplasm] => Formaldehyde [extracellular space] + H+ [cytosol]. Formaldehyde extrusion pump, encoded by k141_33_47 and k141_40_71.
- Formaldehyde [cytosol] + H+ [periplasm] => Formaldehyde [periplasm] + H+ [cytosol]. Formaldehyde extrusion  pp, encoded by k141_42_169.
- H+ [periplasm] + Indole [cytosol] => H+ [cytosol] + Indole [extracellular space]. Indole transport out via proton antiport  cytosolexternal, encoded by k141_40_493 or (k141_33_45 and k141_40_71 and k141_64_119).
- H+ [periplasm] + Indole [periplasm] => H+ [cytosol] + Indole [extracellular space]. Indole transport out via proton antiport  periplasmexternal, encoded by k141_40_493 or (k141_33_45 and k141_40_71 and k141_64_119).
- H+ [periplasm] + M-Xylene [cytosol] => H+ [cytosol] + M-Xylene [extracellular space]. M xylene  transport out via proton antiport  cytosolexternal, encoded by k141_40_493 or (k141_33_45 and k141_40_71 and k141_64_119).
- H+ [periplasm] + M-Xylene [periplasm] => H+ [cytosol] + M-Xylene [extracellular space]. M xylene transport out via proton antiport  periplasmexternal, encoded by k141_40_493 or (k141_33_45 and k141_40_71 and k141_64_119).
- ATP [cytosol] + H2O [cytosol] + Phenylethyl alcohol [cytosol] => ADP [cytosol] + H+ [cytosol] + Phenylethyl alcohol [extracellular space] + Phosphate [cytosol]. Phenylethanol extrusiont via ABC system, encoded by k141_31_62.
- H+ [periplasm] + P-methyltoluene [cytosol] => H+ [cytosol] + P-methyltoluene [extracellular space]. P xylene  transport out via proton antiport  cytosolexternal, encoded by k141_40_493 or (k141_33_45 and k141_40_71 and k141_64_119).
- H+ [periplasm] + P-methyltoluene [periplasm] => H+ [cytosol] + P-methyltoluene [extracellular space]. P xylene transport out via proton antiport  periplasmexternal, encoded by k141_40_493 or (k141_33_45 and k141_40_71 and k141_64_119).
- H+ [periplasm] + Toluene [cytosol] => H+ [cytosol] + Toluene [extracellular space]. Toluene  transport out via proton antiport  cytosolexternal, encoded by k141_40_493 or (k141_33_45 and k141_40_71 and k141_64_119).
- H+ [periplasm] + Toluene [periplasm] => H+ [cytosol] + Toluene [extracellular space]. Toluene transport out via proton antiport  periplasmexternal, encoded by k141_40_493 or (k141_33_45 and k141_40_71 and k141_64_119).
- H+ [periplasm] + Tetracycline [cytosol] => H+ [cytosol] + Tetracycline [extracellular space]. Tetracycline transport via TtgABC  system, encoded by k141_40_493 or (k141_33_45 and k141_40_71 and k141_64_119).